filtered-Reactions.tbl (DriesClose/Validation-PaRMMoSaHN): tetrapyrrole biosynthesis II (from glycine)
Organism: an organism or community that the file does not name
3 reactions and 3 genes.

reaction | equation | compartment | EC | gene rule | PMID
5-aminolevulinate hydro-lyase (adding 5-aminolevulinate and cyclizing; porphobilinogen-forming) | 2 5-Aminolevulinate => 2 H2O + H+ + Porphobilinogen | cytosol | 4.2.1.24 | HFBJIN_07190 | -
porphobilinogen:(4-[2-carboxyethyl]-3-[carboxymethyl]pyrrol-2-yl)methyltransferase (hydrolysing) | H2O + 4 Porphobilinogen => 4 NH3 + Hydroxymethylbilane | cytosol | 2.5.1.61, 4.3.1.8 | HFBJIN_07180 | -
Hydroxymethylbilane hydro-lyase(cyclizing) | Hydroxymethylbilane <=> H2O + UroporphyrinogenIII | cytosol | 4.2.1.75 | HFBJIN_07185 | -